Cardiolipin Biosynthesis CL(a-13:0/i-22:0/18:2(9Z,11Z)/i-12:0) (SMP0048484, PW049391)

Organism: Homo sapiens
Category: Disease

Summary:
Cardiolipin (CL) is an important component of the inner mitochondrial membrane where it constitutes about 20% of the total lipid composition. It is essential for the optimal function of numerous enzymes that are involved in mitochondrial energy metabolism. (Wikipedia) Cardiolipin biosynthesis occurs mainly in the mitochondria, but there also exists an alternative synthesis route for CDP-diacylglycerol that takes place in the endoplasmic reticulum. This second route may supplement this pathway. All membrane-localized enzymes are coloured dark green in the image. First, dihydroxyacetone phosphate (or glycerone phosphate) from glycolysis is used by the cytosolic enzyme glycerol-3-phosphate dehydrogenase [NAD(+)] to synthesize sn-glycerol 3-phosphate. Second, the mitochondrial outer membrane enzyme glycerol-3-phosphate acyltransferase esterifies an acyl-group to the sn-1 position of sn-glycerol 3-phosphate to form 1-acyl-sn-glycerol 3-phosphate (lysophosphatidic acid or LPA). Third, the enzyme 1-acyl-sn-glycerol-3-phosphate acyltransferase converts LPA into phosphatidic acid (PA or 1,2-diacyl-sn-glycerol 3-phosphate) by esterifying an acyl-group to the sn-2 position of the glycerol backbone. PA is then transferred to the inner mitochondrial membrane to continue cardiolipin synthesis. Fourth, magnesium-dependent phosphatidate cytidylyltransferase catalyzes the conversion of PA into CDP-diacylglycerol. Fifth, CDP-diacylglycerol--glycerol-3-phosphate 3-phosphatidyltransferase synthesizes phosphatidylglycerophosphate (PGP). Sixth, phosphatidylglycerophosphatase and protein-tyrosine phosphatase dephosphorylates PGP to form phosphatidylglycerol (PG). Last, cardiolipin synthase catalyzes the synthesis of cardiolipin by transferring a phosphatidyl group from a second CDP-diacylglycerol to PG. It requires a divalent metal cation cofactor. Newly synthesized cardiolipins undergo remodeling, a process carried out by the enzyme tafazzin. A mutated tafazzin gene disrupts this post-synthetic remodeling and causes Barth syndrome (BTHS), an X-linked human disease (PMID: 16973164). BTHS patients seem to lack acyl specificity and consequently, many potential cardiolipin species can exist (PMID: 16226238).

Reactions and transport:
1. NADH + Dihydroxyacetone phosphate + Hydrogen Ion => NAD + Glycerol 3-phosphate; catalyst: Glycerol-3-phosphate dehydrogenase [NAD(+)], cytoplasmic (GPD1)
2. Anteisotridecanoyl-CoA + Glycerol 3-phosphate => Coenzyme A + LPA(a-13:0/0:0); catalyst: Glycerol-3-phosphate acyltransferase 1, mitochondrial (GPAM)
3. LPA(a-13:0/0:0) + Isodocosanoyl-CoA => Coenzyme A + PA(a-13:0/i-22:0); catalyst: 1-acyl-sn-glycerol-3-phosphate acyltransferase epsilon (AGPAT5)
4. Cytidine triphosphate + PA(a-13:0/i-22:0) => CDP-DG(a-13:0/i-22:0) + Pyrophosphate; catalyst: Phosphatidate cytidylyltransferase 2 (CDS2); EC 2.7.7.41
5. CDP-DG(a-13:0/i-22:0) + Glycerol 3-phosphate => PGP(a-13:0/i-22:0) + Cytidine monophosphate; catalyst: CDP-diacylglycerol--glycerol-3-phosphate 3-phosphatidyltransferase, mitochondrial (PGS1); EC 2.7.8.5
6. PGP(a-13:0/i-22:0) + Water => PG(a-13:0/i-22:0) + Phosphate; catalyst: Phosphatidylglycerophosphatase and protein-tyrosine phosphatase 1 (PTPMT1)
7. CDP-DG(18:2(9Z,11Z)/i-12:0) + PG(a-13:0/i-22:0) => Cytidine monophosphate + CL(a-13:0/i-22:0/18:2(9Z,11Z)/i-12:0); catalyst: Cardiolipin synthase (CRLS1)

Linked pathways:
Glycolysis via Dihydroxyacetone phosphate

Proteins:
Phosphatidate cytidylyltransferase 2 (CDS2, O95674); Cardiolipin synthase (CRLS1, Q9UJA2); CDP-diacylglycerol--glycerol-3-phosphate 3-phosphatidyltransferase, mitochondrial (PGS1, Q32NB8); Glycerol-3-phosphate acyltransferase 1, mitochondrial (GPAM, Q9HCL2); Glycerol-3-phosphate dehydrogenase [NAD(+)], cytoplasmic (GPD1, P21695); Phosphatidylglycerophosphatase and protein-tyrosine phosphatase 1 (PTPMT1, Q8WUK0); 1-acyl-sn-glycerol-3-phosphate acyltransferase epsilon (AGPAT5, Q9NUQ2)

Metabolites:
Anteisotridecanoyl-CoA; CDP-DG(18:2(9Z,11Z)/i-12:0); CDP-DG(a-13:0/i-22:0); CL(a-13:0/i-22:0/18:2(9Z,11Z)/i-12:0); Coenzyme A; Cytidine monophosphate; Cytidine triphosphate; Dihydroxyacetone phosphate; Glycerol 3-phosphate; Hydrogen Ion; Isodocosanoyl-CoA; LPA(a-13:0/0:0); NAD; NADH; PA(a-13:0/i-22:0); PG(a-13:0/i-22:0); PGP(a-13:0/i-22:0); Phosphate; Pyrophosphate; Water

References:
PMID 16678169, PMID 21173190, PMID 22409430, PMID 18238778, PMID 16460752, PMID 24549054, PMID 7772607, PMID 14702039, PMID 17974005